# De Novo Triacylglycerol Biosynthesis TG(a-25:0/16:0/8:0) (SMP0038892, PW039796)

Organism: Homo sapiens
Category: Metabolite Pathway / Metabolic

## Description
A triglyceride (TG, triacylglycerol, TAG, or triacylglyceride) is an ester derived from glycerol and three fatty acids. Triglycerides are the main constituents of body fat in humans and other animals, as well as vegetable fat. They are also present in the blood to enable the bidirectional transference of adipose fat and blood glucose from the liver, and are a major component of human skin oils. (Wikipedia) De novo biosynthesis of triglycerides is also known as the phosphatidic acid pathway, and it is mainly associated with the liver and adipose tissue. All membrane-localized enzymes are coloured dark green in the image. First, dihydroxyacetone phosphate (or glycerone phosphate) from glycolysis is used by the cytosolic enzyme glycerol-3-phosphate dehydrogenase [NAD(+)] to synthesize sn-glycerol 3-phosphate. Second, the mitochondrial outer membrane enzyme glycerol-3-phosphate acyltransferase esterifies an acyl-group to the sn-1 position of sn-glycerol 3-phosphate to form 1-acyl-sn-glycerol 3-phosphate (lysophosphatidic acid or LPA). The next three steps are localized to the endoplasmic reticulum membrane. The enzyme 1-acyl-sn-glycerol-3-phosphate acyltransferase converts LPA into phosphatidic acid (1,2-diacyl-sn-glycerol 3-phosphate) by esterifying an acyl-group to the sn-2 position of the glycerol backbone. Next, magnesium-dependent phosphatidate phosphatase catalyzes the conversion of phosphatidic acid into diacylglycerol. Last, the enzyme diacylglycerol O-acyltransferase synthesizes triacylglycerol from diacylglycerol and a fatty acyl-CoA.

## Reactions
1. NADH + Dihydroxyacetone phosphate + Hydrogen Ion => NAD + Glycerol 3-phosphate; catalysed by Glycerol-3-phosphate dehydrogenase [NAD(+)], cytoplasmic (GPD1)
2. Anteisopentacosanoyl-CoA + Glycerol 3-phosphate => Coenzyme A + LPA(a-25:0/0:0); catalysed by Glycerol-3-phosphate acyltransferase 1, mitochondrial (GPAM)
3. LPA(a-25:0/0:0) + Palmityl-CoA => Coenzyme A + PA(a-25:0/16:0); catalysed by 1-acyl-sn-glycerol-3-phosphate acyltransferase alpha (AGPAT1)
4. PA(a-25:0/16:0) + Water => DG(a-25:0/16:0/0:0) + Phosphate; catalysed by Phosphatidate phosphatase LPIN1 (LPIN1)
5. DG(a-25:0/16:0/0:0) + Octanoyl-CoA => Coenzyme A + TG(a-25:0/16:0/8:0); catalysed by Diacylglycerol O-acyltransferase 1 (DGAT1)

## Linked pathways
Glycolysis via Dihydroxyacetone phosphate

## Proteins
Glycerol-3-phosphate acyltransferase 1, mitochondrial (GPAM, Q9HCL2); Glycerol-3-phosphate dehydrogenase [NAD(+)], cytoplasmic (GPD1, P21695); 1-acyl-sn-glycerol-3-phosphate acyltransferase alpha (AGPAT1, Q99943); Diacylglycerol O-acyltransferase 1 (DGAT1, O75907); Phosphatidate phosphatase LPIN1 (LPIN1, Q14693)

## Metabolites
Anteisopentacosanoyl-CoA; Coenzyme A; DG(a-25:0/16:0/0:0); Dihydroxyacetone phosphate; Glycerol 3-phosphate; Hydrogen Ion; LPA(a-25:0/0:0); NAD; NADH; Octanoyl-CoA; PA(a-25:0/16:0); Palmityl-CoA; Phosphate; TG(a-25:0/16:0/8:0); Water

## References
PMID 18238778, PMID 21873652, PMID 16214399, PMID 8944226, PMID 24549054, PMID 7772607, PMID 14702039, PMID 17974005